32019.101 (emmamglass/PATHGENN): Exchange and demand reactions
Organism: Campylobacter fetus subsp. fetus
50 reactions.

Boundary reactions, extracellular, both ways: Thiamin; Co2+; Guanosine; D-Fructose; L-Methionine; K+; Mn2+; L-Phenylalanine; Cl-; Citrulline; L-Histidine; Citrate; Nicotinamide; Phosphate; L-Tyrosine; Oxaloacetate; L-Valine; Fe2+; Mg; Folate; Riboflavin; Deoxyadenosine; Tetrathionate; Pyridoxol; PAN; L-Cysteine; Na+; L-Proline; L-Leucine; Ca2+; L-Tryptophan; BIOT; H2O; H+; Sulfite; D-fructose-6-phosphate; methymenaquinol 7; L-Alanine; L-Arginine; L-Asparagine; L-Aspartate; L-Glutamine; L-Glutamate; Glycine; L-Isoleucine; L-Lysine; L-Serine; L-Threonine; D-Glucose.

Boundary reactions, cytosol, leaves the system: Biomass.